album_for_community (mishakula-group/Dechloromonas_agitata_GSM): alpha-Linolenic acid metabolism
Organism: an organism or community that the file does not name
3 reactions and 1 gene.
The model file names no subsystems; reactions are grouped by the subsystem or pathway that their identifiers have in BiGG, VMH, KEGG or MetaCyc, so a group may be only a fragment of its pathway.

1. rxn07680 (rxn07680_c), EC 1.1.1.211, 1.1.1.35
   NAD-c + 3-Hydroxy-OPC8-CoA-c <=> H-e + NADH-c + 3-Oxo-OPC8-CoA-c  (cytosol)
   Genes: Malb_1471

2. rxn07688 (rxn07688_c), EC 1.1.1.211, 1.1.1.35
   NAD-c + 3-Hydroxy-OPC4-CoA-c <=> H-e + NADH-c + 3-Oxo-OPC4-CoA-c  (cytosol)
   Genes: Malb_1471

3. rxn07684 (rxn07684_c), EC 1.1.1.211, 1.1.1.35
   NAD-c + 3-Hydroxy-OPC6-CoA-c <=> H-e + NADH-c + 3-Oxo-OPC6-CoA-c  (cytosol)
   Genes: Malb_1471